Lactobacillus rhamnosus strain RI-004 (Tjmoutinho/Lactobacillus), a genome-scale metabolic model of Lacticaseibacillus rhamnosus: subsystems with one or two reactions
The model file names no subsystems; reactions are grouped by the subsystem or pathway that their identifiers have in BiGG, VMH, KEGG or MetaCyc, so a group may be only a fragment of its pathway.

Limonene and pinene degradation
1. trans-2-Methyl-5-isopropylhexa-2,5-dienal dehydrogenase, EC 1.2.1.-
   H2O + NAD + trans-2-Methyl-5-isopropylhexa-2,5-dienal ⇌ NADH + 2 H+ + trans-2-Methyl-5-isopropylhexa-2,5-dienoic acid  (cytosol)
   Genes: 47715_._244_._peg_._1975
2. cis-2-Methyl-5-isopropylhexa-2,5-dienal dehydrogenase, EC 1.2.1.-
   H2O + NAD + cis-2-Methyl-5-isopropylhexa-2,5-dienal ⇌ NADH + 2 H+ + cis-2-Methyl-5-isopropylhexa-2,5-dienoic acid  (cytosol)
   Genes: 47715_._244_._peg_._1975

S-adenosyl-L-methionine cycle I
1. S-ribosylhomocysteine lyase, EC 4.4.1.21
   S-Ribosylhomocysteine → Homocysteine + 4-5-dihydroxy-2-3-pentanedione  (cytosol)
   Genes: 47715_._244_._peg_._2860

superpathway of purines degradation in plants
1. Guanosine aminohydrolase, EC 3.5.4.15
   H2O + H+ + Guanosine ⇌ NH3 + Xanthosine  (cytosol)
   Genes: 47715_._244_._peg_._2613

glycerol-3-phosphate to cytochrome bo oxidase electron transfer
1. sn-glycerol 3-phosphate:ubiquinone-8 oxidoreductase, EC 1.1.5.3, 1.1.99.5
   Glycerol-3-phosphate + Ubiquinone-8 → Glycerone-phosphate + Ubiquinol-8  (cytosol)
   Genes: 47715_._244_._peg_._2734
2. anaerobic glycerol-3-phosphate dehydrogenase, EC 1.1.5.3, 1.1.99.5
   Glycerol-3-phosphate + 2-Demethylmenaquinone 8 ⇌ Glycerone-phosphate + 2-Demethylmenaquinol 8  (cytosol)
   Genes: 47715_._244_._peg_._2734

(aminomethyl)phosphonate degradation
1. diphosphate phosphohydrolase, EC 3.6.1.1
   H2O + PPi → 2 Phosphate + H+  (cytosol)
   Genes: 47715_._244_._peg_._2600

beta-Alanine metabolism
1. N-Acetyl-beta-alanine amidohydrolase, EC 3.5.1.21
   H2O + N-Acetyl-beta-alanine ⇌ Acetate + beta-Alanine  (cytosol)
   Genes: 47715_._244_._peg_._1624 or 47715_._244_._peg_._2202
2. beta-alanyl-CoA ammonia-lyase (acryloyl-CoA-forming), EC 4.3.1.6
   beta-Alanyl-CoA ⇌ NH3 + Acrylyl-CoA  (cytosol)
   Genes: 47715_._244_._peg_._397

Phosphonate and phosphinate metabolism
1. CTP:ethanolamine-phosphate cytidylyltransferase, EC 2.7.7.14
   CTP + Ciliatine ⇌ PPi + H+ + CMPciliatine  (cytosol)
   Genes: 47715_._244_._peg_._495

pyruvate fermentation to opines
1. N-(D-1-carboxyethyl)-beta-alanine:NAD+ oxidoreductase (beta-alanine-forming), EC 1.5.1.26
   H2O + NAD + beta-Alanopine ⇌ NADH + Pyruvate + H+ + beta-Alanine  (cytosol)
   Genes: 47715_._244_._peg_._2574

Fatty Acid Degradation
1. Acetyl-CoA:acetyl-CoA C-acetyltransferase, EC 2.3.1.9
   2 Acetyl-CoA ⇌ CoA + Acetoacetyl-CoA  (cytosol)
   Genes: 47715_._244_._peg_._2225 or 47715_._244_._peg_._2225
2. primary_alcohol:NAD+ oxidoreductase, EC 1.1.1.1, 1.1.1.71
   NAD + 1-Alcohol ⇌ NADH + H+ + RCHO  (cytosol)
   Genes: 47715_._244_._peg_._1572 or 47715_._244_._peg_._2867

Steroid biosynthesis
1. rxn07312, EC 2.1.1.41
   S-Adenosyl-L-methionine + Cycloartenol ⇌ S-Adenosyl-homocysteine + H+ + 24-Methylenecycloartanol  (cytosol)
   Genes: 47715_._244_._peg_._2573
2. S-Adenosyl-L-methionine:zymosterol C-methyltransferase, EC 2.1.1.41
   S-Adenosyl-L-methionine + Zymosterol ⇌ S-Adenosyl-homocysteine + H+ + Fecosterol  (cytosol)
   Genes: 47715_._244_._peg_._2573

fructan biosynthesis
1. sucrose:sucrose 1'-beta-D-fructosyltransferase, EC 2.4.1.99
   2 Sucrose ⇌ D-Glucose + 1F-beta-D-Fructosylsucrose  (cytosol)
   Genes: 47715_._244_._peg_._2204 or 47715_._244_._peg_._451

glycerol degradation I
1. glycerol transport in/out via diffusion reversible
   Glycerol [cytosol] ⇌ Glycerol [extracellular]
   Genes: 47715_._244_._peg_._2733 or 47715_._244_._peg_._2894

citrate lyase activation
1. ATP:3'-dephospho-CoA 5-triphosphoribosyltransferase, EC 2.4.2.52, 2.7.8.25
   ATP + Dephospho-CoA ⇌ Adenine + 2'-(5''-triphosphoribosyl)-3'-dephospho-CoA  (cytosol)
   Genes: 47715_._244_._peg_._2037

Clavulanic acid biosynthesis
1. rxn03762, EC 2.5.1.66
   L-Arginine + Glyceraldehyde3-phosphate ⇌ Phosphate + H+ + L-N2-(2-Carboxyethyl)arginine  (cytosol)
   Genes: 47715_._244_._peg_._1318

Aminobenzoate degradation
1. Acylamide aminohydrolase, EC 3.5.1.4
   H2O + Benzamide → NH3 + Benzoate  (cytosol)
   Genes: 47715_._244_._peg_._283

Synthesis and degradation of ketone bodies
1. acetyl-CoA:acetoacetyl-CoA C-acetyltransferase (thioester-hydrolysing, carboxymethyl-forming), EC 2.3.3.10, 4.1.3.5
   H2O + Acetyl-CoA + Acetoacetyl-CoA → CoA + H+ + HMG-CoA  (cytosol)
   Genes: 47715_._244_._peg_._2227

Arachidonic acid metabolism
1. Glutathione: 15-HPETE oxidoreductase, EC 1.11.1.9
   2 GSH + 15(S)-HPETE ⇌ H2O + Oxidized glutathione + 15(S)-HETE  (cytosol)
   Genes: 47715_._244_._peg_._16
2. Glutathione: 5-HPETE oxidoreductase, EC 1.11.1.9
   2 GSH + 5(S)-HPETE ⇌ H2O + Oxidized glutathione + 5-HETE  (cytosol)
   Genes: 47715_._244_._peg_._16

Ether lipid metabolism
1. rxn07261, EC 2.7.8.1
   CMP + 2 H+ + Plasmenylethanolamine ⇌ CDPethanolamine + 1-Alkenyl-2-acylglycerol  (cytosol)
   Genes: 47715_._244_._peg_._1181
2. CDPethanolamine:1-alkyl-2-acylglycerol ethanolaminephosphotransferase, EC 2.7.8.1
   CDPethanolamine + 1-Alkyl-2-acylglycerol ⇌ CMP + 2 H+ + 1-Alkyl-2-acylglycerophosphoethanolamine  (cytosol)
   Genes: 47715_._244_._peg_._1181

Lipoic acid metabolism
1. ATP:lipoate adenylyltransferase, EC 2.7.7.63
   ATP + Lipoate ⇌ PPi + Lipoyl-AMP  (cytosol)
   Genes: 47715_._244_._peg_._2158

succinoglycan biosynthesis
1. UDP galactose:undecaprenyl-phosphate galactose phosphotransferase, EC 2.7.8.6
   UDP-galactose + Undecaprenylphosphate ⇌ UMP + alpha-D-Galactosyl-diphosphoundecaprenol  (cytosol)
   Genes: 47715_._244_._peg_._1539 or 47715_._244_._peg_._166

Selenocompound metabolism
1. selenophosphate:L-seryl-tRNASec selenium transferase, EC 2.9.1.1
   H+ + Selenophosphate + L-Seryl-tRNA(Sec) ⇌ Phosphate + L-Selenocysteinyl-tRNA(Sec)  (cytosol)
   Genes: 47715_._244_._peg_._101 or 47715_._244_._peg_._488

Polycyclic aromatic hydrocarbon degradation
1. rxn03921, EC 1.2.1.-
   H2O + NAD + 1-Hydroxy-2-naphthaldehyde ⇌ NADH + 2 H+ + 1-Hydroxy-2-naphthoate  (cytosol)
   Genes: 47715_._244_._peg_._1975
2. 2-formylbenzoate:NAD+ oxidoreductase, EC 1.2.1.78
   H2O + NAD + o-Formylbenzoic acid ⇌ NADH + 2 H+ + Phthalate  (cytosol)
   Genes: 47715_._244_._peg_._1975

Lysine degradation
1. 6-Amino-2-oxohexanoate cyclation
   2-Oxo-6-aminocaproate → H2O + H+ + delta1-Piperideine-2-carboxylate  (cytosol)
2. N2-(D-1-carboxylethyl)-L-lysine:NADP+ oxidoreductase (L-lysine-forming), EC 1.5.1.16
   H2O + NADP + Lysopine ⇌ NADPH + Pyruvate + L-Lysine + H+  (cytosol)
   Genes: 47715_._244_._peg_._2201

Flavone and flavonol biosynthesis
1. S-Adenosyl-L-methionine:5,7,4'-trihydroxyflavone 4'-O-methyltransferase, EC 2.1.1.75
   S-Adenosyl-L-methionine + Apigenin ⇌ S-Adenosyl-homocysteine + H+ + Acacetin  (cytosol)
   Genes: 47715_._244_._peg_._2414

rubber biosynthesis
1. Farnesyl diphosphate:Isopentenyl diphosphate farnesyl cistransferase, EC 2.5.1.-
   Isopentenyldiphosphate + Farnesyldiphosphate → PPi + H+ + trans,trans,cis-Geranylgeranyl diphosphate  (cytosol)
   Genes: 47715_._244_._peg_._2334

Nitrogen metabolism
1. nitrite:NADP+ oxidoreductase, EC 1.7.1.2, 1.7.1.3
   H2O + NADP + Nitrite ⇌ NADPH + H+ + Nitrate  (cytosol)
   Genes: 47715_._244_._peg_._34

sophoraflavanone G biosynthesis
1. dimethylallyl-diphosphate:leachianone-G 2''-dimethylallyltransferase, EC 2.5.1.71
   DMAPP + Leachianone G ⇌ PPi + H+ + Sophoraflavanone G  (cytosol)
   Genes: 47715_._244_._peg_._2904

glycerol degradation V
1. Phosphoenolpyruvate:glycerone phosphotransferase, EC 2.7.1.121
   Phosphoenolpyruvate + Glycerone ⇌ Pyruvate + Glycerone-phosphate  (cytosol)
   Genes: 47715_._244_._peg_._2387 or 47715_._244_._peg_._2387 or 47715_._244_._peg_._2386 or 47715_._244_._peg_._2385

heterolactic fermentation
1. rxn11040, EC 1.1.1.343, 1.1.1.44
   NAD + 6-Phospho-D-gluconate ⇌ NADH + CO2 + D-Ribulose5-phosphate  (cytosol)
   Genes: 47715_._244_._peg_._1676 or 47715_._244_._peg_._505

ATP biosynthesis
1. F(1)-ATPase, EC 3.6.3.14, 7.1.2.2
   ADP [cytosol] + Phosphate [cytosol] + 4 H+ [extracellular] ⇌ H2O [cytosol] + ATP [cytosol] + 3 H+ [cytosol]
   Genes: 47715_._244_._peg_._2042 and 47715_._244_._peg_._2043 and 47715_._244_._peg_._2044 and 47715_._244_._peg_._2046 and 47715_._244_._peg_._2047

D-Alanine metabolism
1. alanine racemase, EC 5.1.1.1
   L-Alanine ⇌ D-Alanine  (cytosol)
   Genes: 47715_._244_._peg_._1327 or 47715_._244_._peg_._1692
2. D-AlanineD-Alanine ligase (ADP-forming), EC 6.3.2.4
   ATP + 2 D-Alanine → ADP + Phosphate + H+ + Ala-Ala  (cytosol)

Lipopolysaccharide biosynthesis
1. CTP:3-deoxy-D-manno-octulosonate cytidylyltransferase, EC 2.7.7.38
   CTP + KDO → PPi + H+ + CMP-KDO  (cytosol)
   Genes: 47715_._244_._peg_._2335

superpathway of methylglyoxal degradation
1. D-lactate dehydrogenase, EC 1.1.-.-, 1.1.2.4, 1.1.5.-
   D-Lactate + Ubiquinone-8 → Pyruvate + Ubiquinol-8  (cytosol)
   Genes: 47715_._244_._peg_._1871 or 47715_._244_._peg_._2815

aerobic respiration I (cytochrome c)
1. dihydronicotinamide adenine dinucleotide-coenzyme Q reductase, EC 1.6.5.2, 1.6.5.3, 1.6.5.9
   NADH + H+ + Ubiquinone-8 → NAD + Ubiquinol-8  (cytosol)
   Genes: 47715_._244_._peg_._1315

dibenzothiophene desulfurization
1. 2'-hydroxybiphenyl-2-sulfinate sulfohydrolase, EC 3.13.1.3
   H2O + 2'-Hydroxybiphenyl-2-sulfinate ⇌ Sulfite + 2-Biphenylol  (cytosol)
   Genes: 47715_._244_._peg_._1569

lactose degradation II
1. 3-Ketolactose galactohydrolase, EC 3.2.1.23
   H2O + 3-Ketolactose ⇌ beta-D-Glucose + 3-Keto-beta-D-galactose  (cytosol)
   Genes: 47715_._244_._peg_._1622

Carotenoid biosynthesis
1. violaxanthin-neoxanthin isomerase (epoxide-opening), EC 5.3.99.9
   Violaxanthin ⇌ Neoxanthin  (cytosol)
   Genes: 47715_._244_._peg_._2442 or 47715_._244_._peg_._597
2. violaxanthin-neoxanthin isomerase (epoxide-opening), EC 5.3.99.9
   9'-cis-Neoxanthin ⇌ 9-cis-Violaxanthin  (cytosol)
   Genes: 47715_._244_._peg_._2442 or 47715_._244_._peg_._597

Cyanoamino acid metabolism
1. (Z)-phenylacetaldehyde-oxime hydro-lyase, EC 4.99.1.7
   (Z)-Phenylacetaldehyde oxime ⇌ H2O + Benzyl cyanide  (cytosol)
   Genes: 47715_._244_._peg_._1327

ophiobolin F biosynthesis
1. geranylgeranyl-diphosphate:isopentenyl-diphosphate transtransferase, EC 2.5.1.81
   Isopentenyldiphosphate + Geranylgeranyl diphosphate → PPi + H+ + pendp  (cytosol)
   Genes: (47715_._244_._peg_._1115 or 47715_._244_._peg_._997) or 47715_._244_._peg_._1114

Metabolism of xenobiotics by cytochrome P450
1. Trichloroethanol:NAD+ oxidoreductase, EC 1.1.1.1
   NADH + H+ + Chloral hydrate ⇌ H2O + NAD + Trichloroethanol  (cytosol)
   Genes: 47715_._244_._peg_._1572 or 47715_._244_._peg_._2867

Glycosphingolipid biosynthesis - ganglio series
1. CMP-N-acetylneuraminate:alpha-N-acetylneuraminyl-2,3-beta-D-galactoside alpha-2,8-N-acetylneuraminyltransferase, EC 2.4.99.8
   CMP-N-acetylneuraminate + GM3 ⇌ CMP + H+ + GD3  (cytosol)
   Genes: 47715_._244_._peg_._2924
2. D-Galactosyl-N-acetyl-D-galactosaminyl-(N-acetylneuraminyl)-D- galactosyl-D-glucosylceramide galactohydrolase, EC 3.2.1.23
   H2O + GM1 ⇌ Galactose + GM2  (cytosol)
   Genes: 47715_._244_._peg_._1622

Benzoate degradation
1. 4-Carboxymuconolactone carboxy-lyase, EC 4.1.1.44
   H+ + 4-Carboxymuconolactone → CO2 + 3-oxoadipate-enol-lactone  (cytosol)
   Genes: 47715_._244_._peg_._2094 or 47715_._244_._peg_._2095
2. 4-hydroxybenzoate,NADH:oxygen oxidoreductase (1-hydroxylating, decarboxylating), EC 1.14.13.64
   H2O + NAD + CO2 + Quinol → NADH + O2 + 2 H+ + 4-Hydroxybenzoate  (cytosol)

long-chain fatty acid activation
1. acyl-coenzyme A ligase, EC 6.2.1.3
   ATP + CoA + ocdca → PPi + AMP + H+ + strcoa  (cytosol)
   Genes: 47715_._244_._peg_._684
2. acyl-coenzyme A ligase, EC 6.2.1.3
   ATP + CoA + Myristic acid → PPi + AMP + H+ + Myristoyl-CoA  (cytosol)
   Genes: 47715_._244_._peg_._684

vicianin bioactivation
1. rxn02604, EC 3.2.1.119
   Mandelonitrile + Vicianose ⇌ H2O + (R)-Vicianin  (cytosol)
   Genes: 47715_._244_._peg_._811

L-lysine biosynthesis V
1. rxn04658, EC 1.2.1.-
   NADPH + H+ + N2-Acetyl-L-aminoadipyl-delta-phosphate → NADP + Phosphate + N2-Acetyl-L-aminoadipate semialdehyde  (cytosol)
   Genes: 47715_._244_._peg_._1975

superpathway of cytosolic glycolysis (plants), pyruvate dehydrogenase and TCA cycle
1. 2-Oxoglutarate dehydrogenase complex, EC 1.2.1.M9, 1.2.4.2, 1.8.1.4
   NAD + CoA + 2-Oxoglutarate ⇌ NADH + CO2 + Succinyl-CoA  (cytosol)
   Genes: 47715_._244_._peg_._978

Drug metabolism - other enzymes
1. 5-fluorouridine monophosphate:diphosphate phospho-alpha-D-ribosyl-transferase, EC 2.4.2.10
   PRPP + 5-FU ⇌ PPi + 5-Fluorouridine monophosphate  (cytosol)
   Genes: 47715_._244_._peg_._1225
2. 5'-deoxy-5-fluorocytidine aminohydrolase, EC 3.5.4.5
   H2O + H+ + 5'-Deoxy-5-fluorocytidine ⇌ NH3 + Doxifluridine  (cytosol)
   Genes: 47715_._244_._peg_._2921

Styrene degradation
1. AMID5, EC 3.5.1.4
   H2O + Acrylamide → NH3 + Acrylate  (cytosol)
   Genes: 47715_._244_._peg_._283

C5-Branched dibasic acid metabolism
1. methyloxaloacetate carboxy-lyase (2-oxobutanoate-forming), EC 4.1.1.3
   CO2 + 2-Oxobutyrate ⇌ H+ + Methyloxaloacetate  (cytosol)
   Genes: 47715_._244_._peg_._2138
2. (3S)-citramalyl-CoA hydro-lyase (itaconyl-CoA-forming), EC 4.2.1.56
   L-Citramalyl-CoA ⇌ H2O + Itaconyl-CoA  (cytosol)
   Genes: 47715_._244_._peg_._1409

Tyrosine metabolism
1. 4-Hydroxyphenylpyruvate:oxygen oxidoreductase (decarboxylating), EC 1.2.3.13
   O2 + 2 p-hydroxyphenylpyruvate ⇌ 2 CO2 + 2 4-Hydroxyphenylacetate  (cytosol)
   Genes: 47715_._244_._peg_._2228 or 47715_._244_._peg_._2450
2. 3,4-Dihydroxyphenylethyleneglycol:NAD+ oxidoreductase, EC 1.1.1.1
   NAD + 3,4-Dihydroxyphenylethyleneglycol ⇌ NADH + H+ + 3,4-Dihydroxymandelaldehyde  (cytosol)
   Genes: 47715_._244_._peg_._1572 or 47715_._244_._peg_._2867

sedoheptulose bisphosphate bypass
1. ATP:Sedoheptulose 7-phosphate 1-phosphotransferase, EC 2.7.1.11
   ATP + Sedoheptulose7-phosphate ⇌ ADP + H+ + Sedoheptulose 1,7-bisphosphate  (cytosol)
   Genes: 47715_._244_._peg_._2549 or 47715_._244_._peg_._2086

pentose phosphate pathway (oxidative branch) I
1. D-glucose-6-phosphate:NADP+ 1-oxidoreductase, EC 1.1.1.363, 1.1.1.49
   NADP + D-glucose-6-phosphate ⇌ NADPH + H+ + 6-phospho-D-glucono-1-5-lactone  (cytosol)
   Genes: 47715_._244_._peg_._2869

2'-deoxymugineic acid phytosiderophore biosynthesis
1. S-adenosyl-L-methionine:S-adenosyl-L-methionine 3-amino-3-carboxypropyltransferase, EC 2.5.1.43
   3 S-Adenosyl-L-methionine ⇌ 4 H+ + 3 5-Methylthioadenosine + Nicotianamine  (cytosol)
   Genes: 47715_._244_._peg_._936

superpathway of pentose and pentitol degradation
1. D-Arabinonate hydro-lyase, EC 4.2.1.5
   D-Arabinonate ⇌ H2O + 2-Dehydro-3-deoxy-D-xylonate  (cytosol)
   Genes: 47715_._244_._peg_._2390

poly(ribitol phosphate) wall teichoic acid biosynthesis I (B. subtilis)
1. UDP-N-acetyl-D-mannosamine:N-acetyl-beta-D-glucosaminyldiphosphoundecaprenol beta-1,4-N-acetylmannosaminyltransferase, EC 2.4.1.187
   UDP-N-acetyl-D-mannosamine + Undecaprenyl diphospho N-acetyl-glucosamine → UDP + N-Acetyl-beta-D-mannosaminyl-1,4-N-acetyl-D- glucosaminyldiphosphoundecaprenol  (cytosol)

superpathway of chorismate metabolism
1. 1,4-dihydroxy-2-naphthoate octaprenyltransferase, EC 2.5.1.74
   1-4-Dihydroxy-2-naphthoate + Farnesylfarnesylgeraniol → CO2 + PPi + 2-Demethylmenaquinol 8  (cytosol)
2. S-adenosylmethione:2-demthylmenaquinole methyltransferase (menaquinone 8), EC 2.1.1.163
   S-Adenosyl-L-methionine + 2-Demethylmenaquinol 8 → S-Adenosyl-homocysteine + H+ + Menaquinol 8  (cytosol)

L-leucine degradation I
1. 4-methyl-2-oxopentanoate:NAD+ oxidoreductase (CoA-mehtylpropanoylating), EC 1.2.1.25
   NAD + CoA + 4MOP → NADH + CO2 + Isovaleryl-CoA  (cytosol)

glycine betaine biosynthesis IV (from glycine)
1. S-adenosyl-L-methionine:N,N-dimethylglycine N-methyltransferase, EC 2.1.1.-, 2.1.1.157, 2.1.1.161
   S-Adenosyl-homocysteine + H+ + BET → S-Adenosyl-L-methionine + Dimethylglycine  (cytosol)
2. S-adenosyl-L-methionine:sarcosine N-methyltransferase, EC 2.1.1.-, 2.1.1.156, 2.1.1.157
   S-Adenosyl-homocysteine + H+ + Dimethylglycine → S-Adenosyl-L-methionine + Sarcosine  (cytosol)

L-isoleucine degradation I
1. (S)-3-methyl-2-oxopentanoate:NAD+ 2-oxidoreductase (CoA-methylbutanoylating), EC 1.2.1.-, 1.2.1.25
   NAD + CoA + 3MOP → NADH + CO2 + 2-Methylbutyryl-CoA  (cytosol)

enterobacterial common antigen biosynthesis
1. UDP-N-acetyl-D-glucosamine:undecaprenyl-phosphate N-acetyl-D-glucosamine phosphotransferase, EC 2.7.8.33
   UDP-N-acetylglucosamine + Undecaprenylphosphate → UMP + Undecaprenyl diphospho N-acetyl-glucosamine  (cytosol)